KBase model GCF_000334405.1: Streptomycin biosynthesis
Organism: Blattabacterium sp. (Blatta orientalis) str. Tarazona
4 reactions and 2 genes.
The model file names no subsystems; reactions are grouped by the subsystem or pathway that their identifiers have in BiGG, VMH, KEGG or MetaCyc, so a group may be only a fragment of its pathway.

1. dTTP:alpha-D-glucose-1-phosphate thymidylyltransferase (rxn01675_c0), EC 2.7.7.24
   Glucose-1-phosphate + TTP ⇌ PPi + dTDPglucose  (cytosol)
   Genes: BLBBOR_RS03000 and BLBBOR_RS00575
   KEGG R02328

2. dTDPglucose 4,6-hydro-lyase (rxn01997_c0), EC 4.2.1.46
   dTDPglucose → H2O + dTDP-4-oxo-6-deoxy-D-glucose  (cytosol)
   KEGG R06513

3. dTDP-4-dehydro-6-deoxy-D-glucose 3,5-epimerase (rxn02000_c0), EC 5.1.3.13
   dTDP-4-oxo-6-deoxy-D-glucose → dTDP-4-oxo-L-rhamnose  (cytosol)
   KEGG R06514

4. dTDP-6-deoxy-L-mannose:NADP+ 4-oxidoreductase (rxn02003_c0), EC 1.1.1.133
   NADPH + H+ + dTDP-4-oxo-L-rhamnose → NADP + dTDP-rhamnose  (cytosol)
   KEGG R02777

Genes: BLBBOR_RS03000, BLBBOR_RS00575